One subsystem of Lactobacillus rhamnosus strain AMC143 (Tjmoutinho/Lactobacillus), a genome-scale metabolic model of Lacticaseibacillus rhamnosus: 18 reactions and 31 genes.
The model file names no subsystems; reactions are grouped by the subsystem or pathway that their identifiers have in BiGG, VMH, KEGG or MetaCyc, so a group may be only a fragment of its pathway.

1. beta-D-Glucose:NAD+ 1-oxoreductase, EC 1.1.1.118, 1.1.1.47
   NAD + beta-D-Glucose <-> NADH + H+ + Gluconolactone  (cytosol)
   Genes: (47715_._245_._peg_._1535 or 47715_._245_._peg_._1536) or (47715_._245_._peg_._1535 or 47715_._245_._peg_._1536)

2. beta-D-Glucose:NADP+ 1-oxoreductase, EC 1.1.1.119, 1.1.1.47
   NADP + beta-D-Glucose <-> NADPH + H+ + Gluconolactone  (cytosol)
   Genes: (47715_._245_._peg_._1535 or 47715_._245_._peg_._1536) or (47715_._245_._peg_._1535 or 47715_._245_._peg_._1536)

3. ATP:D-ribose 5-phosphotransferase, EC 2.7.1.15
   ATP + D-Ribose <-> ADP + H+ + ribose-5-phosphate  (cytosol)
   Genes: 47715_._245_._peg_._524

4. ATP:D-ribose-5-phosphate diphosphotransferase, EC 2.7.6.1
   ATP + ribose-5-phosphate <-> AMP + H+ + PRPP  (cytosol)
   Genes: 47715_._245_._peg_._572 or 47715_._245_._peg_._741

5. D-Ribose 1,5-phosphomutase, EC 5.4.2.2, 5.4.2.7
   Ribose 1-phosphate <-> ribose-5-phosphate  (cytosol)
   Genes: (47715_._245_._peg_._287 or 47715_._245_._peg_._3059 or 47715_._245_._peg_._3060) or 47715_._245_._peg_._2330

6. ATP:2-dehydro-3-deoxy-D-gluconate 6-phosphotransferase, EC 2.7.1.178, 2.7.1.45
   ATP + 2-keto-3-deoxygluconate <-> ADP + H+ + 2-Keto-3-deoxy-6-phosphogluconate  (cytosol)
   Genes: 47715_._245_._peg_._1650 or 47715_._245_._peg_._3118

7. 2-dehydro-3-deoxy-D-gluconate-6-phosphate D-glyceraldehyde-3-phosphate-lyase, EC 4.1.2.-, 4.1.2.14
   2-Keto-3-deoxy-6-phosphogluconate <-> Pyruvate + Glyceraldehyde3-phosphate  (cytosol)
   Genes: (47715_._245_._peg_._2975 or 47715_._245_._peg_._3023 or 47715_._245_._peg_._3024 or 47715_._245_._peg_._670 or 47715_._245_._peg_._679) and (47715_._245_._peg_._2975 or 47715_._245_._peg_._3023 or 47715_._245_._peg_._670)

8. sedoheptulose-7-phosphate:D-glyceraldehyde-3-phosphate glyceronetransferase, EC 2.2.1.2
   Glyceraldehyde3-phosphate + Sedoheptulose7-phosphate <-> D-fructose-6-phosphate + D-Erythrose4-phosphate  (cytosol)
   Genes: 47715_._245_._peg_._2829 or 47715_._245_._peg_._2830

9. 2-deoxy-D-ribose-5-phosphate acetaldehyde-lyase (D-glyceraldehyde-3-phosphate-forming), EC 4.1.2.4
   deoxyribose-5-phosphate <-> Acetaldehyde + Glyceraldehyde3-phosphate  (cytosol)
   Genes: 47715_._245_._peg_._3058 or 47715_._245_._peg_._628

10. ATP:(R)-glycerate 2-phosphotransferase, EC 2.7.1.-, 2.7.1.165, 2.7.1.31
   ATP + Glycerate <-> ADP + H+ + 2-Phospho-D-glycerate  (cytosol)
   Genes: 47715_._245_._peg_._3213

11. 2-Deoxy-D-ribose 1-phosphate 1,5-phosphomutase, EC 5.4.2.7
   deoxyribose-1-phosphate <-> deoxyribose-5-phosphate  (cytosol)
   Genes: 47715_._245_._peg_._287 or 47715_._245_._peg_._3059 or 47715_._245_._peg_._3060

12. Deoxyribokinase, EC 2.7.1.15
   ADP + H+ + deoxyribose-5-phosphate <-> ATP + Thyminose  (cytosol)
   Genes: 47715_._245_._peg_._524

13. ATP:D-Gluconate 6-phosphotransferase, EC 2.7.1.12
   ATP + GLCN <-> ADP + H+ + 6-Phospho-D-gluconate  (cytosol)
   Genes: 47715_._245_._peg_._2636 or 47715_._245_._peg_._2636

14. 6-Phospho-D-gluconate:NADP+ 2-oxidoreductase (decarboxylating), EC 1.1.1.351, 1.1.1.44
   NADP + 6-Phospho-D-gluconate -> NADPH + CO2 + D-Ribulose5-phosphate  (cytosol)
   Genes: 47715_._245_._peg_._1564 or 47715_._245_._peg_._2635

15. D-Ribulose-5-phosphate 3-epimerase, EC 5.1.3.1
   D-Ribulose5-phosphate <-> D-Xylulose5-phosphate  (cytosol)
   Genes: (47715_._245_._peg_._1053 or 47715_._245_._peg_._1054) or (47715_._245_._peg_._726 or 47715_._245_._peg_._866)

16. D-Xylulose 5-phosphate D-glyceraldehyde-3-phosphate-lyase (adding phosphate; acetyl-phosphate-forming), EC 4.1.2.22, 4.1.2.9
   Phosphate + D-Xylulose5-phosphate -> H2O + Glyceraldehyde3-phosphate + Acetylphosphate  (cytosol)
   Genes: 47715_._245_._peg_._2556

17. beta-D-Glucose-6-phosphate:NADP+ 1-oxoreductase, EC 1.1.1.49
   NADP + beta-D-Glucose 6-phosphate <-> NADPH + H+ + 6-phospho-D-glucono-1-5-lactone  (cytosol)
   Genes: 47715_._245_._peg_._1416

18. 6-Phospho-D-glucono-1,5-lactone lactonohydrolase, EC 3.1.1.31
   H2O + 6-phospho-D-glucono-1-5-lactone -> H+ + 6-Phospho-D-gluconate  (cytosol)
   Genes: 47715_._245_._peg_._2503

Subsystem: Pentose phosphate pathway